Reactions with no subsystem in Lactiplantibacillus plantarum (part 2 of 2)
Subsystem of Lactobacillus plantarum strain FlyG9.1.4 (Tjmoutinho/Lactobacillus), a genome-scale metabolic model of Lactiplantibacillus plantarum. It holds 288 reactions and 251 genes.

143. 14-methyl-3-oxo-hexa-decanoyl-ACP:NADP+ oxidoreductase (rxn05380_c), EC 1.1.1.0
   NADPH + H+ + 14-methyl-3-oxo-hexa-decanoyl-ACP => NADP + 14-methyl-3-hydroxy-hexa-decanoyl-ACP  (cytosol)

144. 14-methyl-3-hydroxy-hexa-decanoyl-ACP hydro-lyase (rxn05381_c), EC 4.2.1.0
   14-methyl-3-hydroxy-hexa-decanoyl-ACP => H2O + 14-methyl-trans-hexa-dec-2-enoyl-ACP  (cytosol)

145. 14-methyl-trans-hexa-dec-2-enoyl-ACP:NAD+ oxidoreductase (A-specific) (rxn05438_c), EC 1.3.1.0
   NADH + H+ + 14-methyl-trans-hexa-dec-2-enoyl-ACP => NAD + 14-methyl-hexa-decanoyl-ACP  (cytosol)
   Genes: 1590_._606_._peg_._358

146. DNA replication (rxn13783_c)
   => DNA replication  (cytosol)
   Genes: 1590_._606_._peg_._1104 and 1590_._606_._peg_._157 and 1590_._606_._peg_._165 and 1590_._606_._peg_._166 and 1590_._606_._peg_._177 and 1590_._606_._peg_._202 and 1590_._606_._peg_._209 and 1590_._606_._peg_._210 and 1590_._606_._peg_._2605 and 1590_._606_._peg_._2606 and 1590_._606_._peg_._2609 and 1590_._606_._peg_._2610 and 1590_._606_._peg_._2612 and 1590_._606_._peg_._3282 and 1590_._606_._peg_._400 and 1590_._606_._peg_._416 and 1590_._606_._peg_._689 and 1590_._606_._peg_._702 and 1590_._606_._peg_._804

147. ATP:guanidinoethyyl-methyl-phosphate phosphotransferase (rxn03046_c), EC 2.7.3.7
   ATP + Guanidinoethyl methyl phosphate <=> ADP + H+ + N'-Phosphoguanidinoethyl methyl phosphate  (cytosol)
   Genes: 1590_._606_._peg_._1515

148. ATP:D-ribose-5-phosphate 1-phosphotransferase (rxn00771_c), EC 2.7.1.18
   ATP + H+ + ribose-5-phosphate <=> ADP + Ribose 1,5-bisphosphate  (cytosol)
   Genes: 1590_._606_._peg_._655

149. isopentadecanoyl-lipoteichoic acid synthesis (n=24), linked, glucose substituted (rxn10304_c), EC 2.4.1.52
   24 UDP-glucose + Isopentadecanoyllipoteichoic acid (n=24), linked, unsubstituted <=> 24 UDP + Isopentadecanoyllipoteichoic acid (n=24), linked, glucose substituted  (cytosol)
   Genes: 1590_._606_._peg_._2135 or 1590_._606_._peg_._566 or 1590_._606_._peg_._567

150. isohexadecanoyl-phosphatidate cytidylyltransferase (rxn10225_c), EC 2.7.7.41
   CTP + 1,2-diisohexadecanoyl-sn-glycerol 3-phosphate <=> PPi + H+ + CDP-1,2-diisohexadecanoylglycerol  (cytosol)
   Genes: 1590_._606_._peg_._25

151. rxn03463 (rxn03463_c), EC 2.4.99.8
   CMP-N-acetylneuraminate + GT1a <=> CMP + H+ + GQ1  (cytosol)
   Genes: 1590_._606_._peg_._429

152. Acylneuraminyl hydrolase (rxn03465_c), EC 3.2.1.18
   Neu5Ac + GT1b <=> H2O + GQ1  (cytosol)
   Genes: 1590_._606_._peg_._2550

153. Lactose galactohydrolase (rxn00816_c), EC 3.2.1.108, 3.2.1.23
   H2O + LACT <=> D-Glucose + Galactose  (cytosol)
   Genes: 1590_._606_._peg_._2884 or 1590_._606_._peg_._2871 or 1590_._606_._peg_._2885 or 1590_._606_._peg_._2871

154. Maltodextrin glucosidase (maltopentaose) (rxn08934_c)
   H2O + Maltopentaose <=> D-Glucose + Maltotetraose  (cytosol)
   Genes: 1590_._606_._peg_._2322 or 1590_._606_._peg_._2326 or 1590_._606_._peg_._2341

155. Maltodextrin glucosidase (maltohexaose) (rxn08935_c)
   H2O + Maltohexaose <=> D-Glucose + Maltopentaose  (cytosol)
   Genes: 1590_._606_._peg_._2322 or 1590_._606_._peg_._2326 or 1590_._606_._peg_._2341

156. Maltodextrin glucosidase (maltotetraose) (rxn08933_c)
   H2O + Maltotetraose <=> D-Glucose + Amylotriose  (cytosol)
   Genes: 1590_._606_._peg_._2322 or 1590_._606_._peg_._2326 or 1590_._606_._peg_._2341

157. D-glucose aldose-ketose-isomerase (rxn00223_c), EC 5.3.1.5
   D-Glucose <=> D-Fructose  (cytosol)
   Genes: 1590_._606_._peg_._2099 or 1590_._606_._peg_._2100

158. ATP:D-fructose 6-phosphotransferase (rxn00547_c), EC 2.7.1.1, 2.7.1.4
   ATP + D-Fructose <=> ADP + H+ + D-fructose-6-phosphate  (cytosol)
   Genes: 1590_._606_._peg_._2330 or 1590_._606_._peg_._2558 or 1590_._606_._peg_._3052

159. ITP:D-fructose-6-phosphate 1-phosphotransferase (rxn00557_c), EC 2.7.1.11
   ITP + D-fructose-6-phosphate <=> H+ + IDP + D-fructose-1,6-bisphosphate  (cytosol)
   Genes: 1590_._606_._peg_._2145 or 1590_._606_._peg_._550

160. UTP:D-fructose-6-phosphate 1-phosphotransferase (rxn00556_c), EC 2.7.1.11
   UTP + D-fructose-6-phosphate <=> UDP + H+ + D-fructose-1,6-bisphosphate  (cytosol)
   Genes: 1590_._606_._peg_._2145 or 1590_._606_._peg_._550

161. ADP:D-fructose-6-phosphate 1-phosphotransferase (rxn04043_c), EC 2.7.1.146
   ADP + D-fructose-6-phosphate <=> AMP + 2 H+ + D-fructose-1,6-bisphosphate  (cytosol)
   Genes: 1590_._606_._peg_._2054 or 1590_._606_._peg_._2580

162. CTP:D-fructose-6-phosphate 1-phosphotransferase (rxn00554_c), EC 2.7.1.11
   CTP + D-fructose-6-phosphate <=> H+ + CDP + D-fructose-1,6-bisphosphate  (cytosol)
   Genes: 1590_._606_._peg_._2145 or 1590_._606_._peg_._550

163. D-Mannitol-1-phosphate:NAD+ 5-oxidoreductase (rxn00546_c), EC 1.1.1.17
   NAD + D-mannitol-1-phosphate <=> NADH + H+ + D-fructose-6-phosphate  (cytosol)
   Genes: 1590_._606_._peg_._2284 or 1590_._606_._peg_._2284

164. D-mannose-6-phosphate aldose-ketose-isomerase (rxn00559_c), EC 5.3.1.8
   D-mannose-6-phosphate <=> D-fructose-6-phosphate  (cytosol)
   Genes: 1590_._606_._peg_._658

165. D-glucose-6-phosphate aldose-ketose-isomerase (rxn00558_c), EC 5.3.1.9
   D-glucose-6-phosphate <=> D-fructose-6-phosphate  (cytosol)
   Genes: 1590_._606_._peg_._2099 or 1590_._606_._peg_._2100

166. Maltodextrin glucosidase (maltoheptaose) (rxn08936_c)
   H2O + Maltoheptaose <=> D-Glucose + Maltohexaose  (cytosol)
   Genes: 1590_._606_._peg_._2322 or 1590_._606_._peg_._2326 or 1590_._606_._peg_._2341

167. beta-glucosidase (methyl-alpha-D-glucoside) (rxn09978_c), EC 3.2.1.21
   H2O + alpha-Methyl-D-glucoside <=> D-Glucose + Methanol  (cytosol)
   Genes: 1590_._606_._peg_._2550

168. beta-glucosidase (rxn09979_c), EC 3.2.1.21
   H2O + beta-Methylglucoside <=> D-Glucose + Methanol  (cytosol)
   Genes: 1590_._606_._peg_._2550

169. Gal-beta1->3GalNAc-beta1->4Gal-beta1->4Glc-beta1->1'Cer galactohydrolase (rxn03462_c), EC 3.2.1.23
   H2O + GA1 <=> Galactose + GA2  (cytosol)
   Genes: 1590_._606_._peg_._2871

170. rxn06752 (rxn06752_c), EC 3.2.1.18
   H2O + GM2 <=> Neu5Ac + GA2  (cytosol)
   Genes: 1590_._606_._peg_._2550

171. rxn06394 (rxn06394_c), EC 3.2.1.18
   Neu5Ac + LacCer <=> H2O + GM3  (cytosol)
   Genes: 1590_._606_._peg_._2550

172. rxn03467 (rxn03467_c), EC 3.2.1.18
   H2O + GT1b <=> Neu5Ac + GD1b  (cytosol)
   Genes: 1590_._606_._peg_._2550

173. rxn06760 (rxn06760_c), EC 3.2.1.18
   Neu5Ac + GM1 <=> H2O + GD1a  (cytosol)
   Genes: 1590_._606_._peg_._2550

174. rxn03185 (rxn03185_c), EC 2.4.99.8
   CMP-N-acetylneuraminate + GD1a <=> CMP + H+ + GT1b  (cytosol)
   Genes: 1590_._606_._peg_._429

175. rxn06759 (rxn06759_c), EC 2.4.99.8
   CMP-N-acetylneuraminate + GM1 <=> CMP + H+ + GD1b  (cytosol)
   Genes: 1590_._606_._peg_._429

176. ATP:nucleoside-phosphate phosphotransferase (rxn05814_c), EC 2.7.4.4
   ATP + Nucleoside phosphate <=> ADP + NDP  (cytosol)
   Genes: 1590_._606_._peg_._420

177. myristoyl-lipoteichoic acid synthesis (n=24), unlinked, D-alanine substituted (rxn10317_c)
   24 ATP + 24 D-Alanine + Myristoyllipoteichoic acid (n=24), linked, unsubstituted => 24 PPi + 24 AMP + 50 H+ + Myristoyllipoteichoic acid (n=24), linked, D-alanine substituted  (cytosol)
   Genes: 1590_._606_._peg_._59

178. L-Serine hydro-lyase (adding homocysteine) (rxn00953_c), EC 4.2.1.22
   L-Serine + Homocysteine <=> H2O + Cystathionine  (cytosol)
   Genes: 1590_._606_._peg_._2273 or 1590_._606_._peg_._2273

179. CDP-diacylglycerol synthetase (n-C14:1) (rxn08308_c), EC 2.7.7.41
   CTP + 1,2-ditetradec-7-enoyl-sn-glycerol 3-phosphate <=> PPi + H+ + CDP-1,2-ditetradec-7-enoylglycerol  (cytosol)
   Genes: 1590_._606_._peg_._25

180. NADH dehydrogenase (menaquinone-8 & 0 protons) (rxn08971_c), EC 1.6.5.3
   NADH + H+ + Menaquinone 8 => NAD + Menaquinol 8  (cytosol)
   Genes: 1590_._606_._peg_._2219

181. galactosyltransferase I (LPS core synthesis) (rxn08583_c)
   UDP-glucose + glucosyl-inner core oligosaccharide lipid A <=> UDP + galactosyl-glucosyl-inner core oligosaccharide lipid A  (cytosol)
   Genes: 1590_._606_._peg_._2015

182. quinone reductase (rxn08976_c), EC 1.6.5.2, 1.6.5.3
   NADH + H+ + 2-Demethylmenaquinone 8 => NAD + 2-Demethylmenaquinol 8  (cytosol)
   Genes: 1590_._606_._peg_._2219

183. rxn02687 (rxn02687_c), EC 1.1.1.379, 1.2.1.-
   NAD + (R)-Mandelate <=> NADH + H+ + Benzoylformate  (cytosol)
   Genes: 1590_._606_._peg_._1938

184. ATP:sedoheptulose 1-phosphotransferase (rxn02703_c), EC 2.7.1.3
   ATP + Volemulose <=> ADP + Sedoheptulose 1-phosphate  (cytosol)
   Genes: 1590_._606_._peg_._1575

185. reduced-riboflavin:NAD+ oxidoreductase (rxn08521_c), EC 1.5.1.30, 1.5.1.41
   NADH + 2 H+ + Riboflavin <=> NAD + Reduced riboflavin  (cytosol)
   Genes: 1590_._606_._peg_._432

186. 2-Acetolactate carboxy-lyase (rxn02113_c), EC 4.1.1.5
   H+ + ALCTT => CO2 + ACTN  (cytosol)
   Genes: 1590_._606_._peg_._49

187. NAD kinase (dTTP) (rxn10060_c), EC 2.7.1.23
   NAD + TTP <=> NADP + H+ + dTDP  (cytosol)
   Genes: 1590_._606_._peg_._1843

188. methionyl aminopeptidase (rxn12638_c)
   H2O + gly-pro-L => Glycine + L-Proline  (cytosol)
   Genes: 1590_._606_._peg_._2272 or 1590_._606_._peg_._436

189. isotetradecanoyl-phosphatidate cytidylyltransferase (rxn10222_c), EC 2.7.7.41
   CTP + 1,2-diisotetradecanoyl-sn-glycerol 3-phosphate <=> PPi + H+ + CDP-1,2-diisotetradecanoylglycerol  (cytosol)
   Genes: 1590_._606_._peg_._25

190. lactate oxidation (rxn08792_c), EC 1.1.2.3
   L-Lactate + Ubiquinone-8 => Pyruvate + Ubiquinol-8  (cytosol)
   Genes: 1590_._606_._peg_._1279 or 1590_._606_._peg_._1386 or 1590_._606_._peg_._1660 or 1590_._606_._peg_._2179 or 1590_._606_._peg_._625 or 1590_._606_._peg_._626

191. 2-Acetolactate pyruvate-lyase (carboxylating) (rxn02185_c), EC 2.2.1.6
   TPP + ALCTT <=> Pyruvate + 2-Hydroxyethyl-ThPP  (cytosol)
   Genes: 1590_._606_._peg_._2149

192. Biuret amidohydrolase (rxn03848_c), EC 3.5.1.84
   H2O + H+ + Biuret <=> CO2 + NH3 + Urea  (cytosol)
   Genes: 1590_._606_._peg_._1078 or 1590_._606_._peg_._893

193. D-ribose aldose-ketose-isomerase (rxn00798_c), EC 5.3.1.20
   D-Ribose <=> D-Ribulose  (cytosol)
   Genes: 1590_._606_._peg_._381

194. isopentadecanoyl-lipoteichoic acid synthesis (n=24), unlinked, D-alanine substituted (rxn10322_c)
   24 ATP + 24 D-Alanine + Isopentadecanoyllipoteichoic acid (n=24), linked, unsubstituted => 24 PPi + 24 AMP + 48 H+ + Isopentadecanoyllipoteichoic acid (n=24), linked, D-alanine substituted  (cytosol)
   Genes: 1590_._606_._peg_._59

195. 14-methyl-trans-pentadec-2-enoyl-ACP:NAD+ oxidoreductase (A-specific) (rxn05450_c), EC 1.3.1.0
   NADH + H+ + 14-methyl-trans-pentadec-2-enoyl-ACP => NAD + 14-methyl-pentadecanoyl-ACP  (cytosol)
   Genes: 1590_._606_._peg_._358

196. Undecaprenyl-diphospho-N-acetylmuramoyl-(N-acetylglucosamine)- (rxn03406_c), EC 6.3.1.2
   ATP + NH3 + Undecaprenyl-diphospho-N-acetylmuramoyl-(N-acetylglucosamine)-L-alanyl-D-glutamyl-L-lysyl-D-alanyl-D-alanine => ADP + Phosphate + H+ + Undecaprenyl-diphospho-N-acetylmuramoyl-(N-acetylglucosamine)-L-alanyl-D-glutaminyl-L-lysyl-D-alanyl-D-alanine  (cytosol)
   Genes: 1590_._606_._peg_._449 or 1590_._606_._peg_._450

197. 10-methyl-trans-undec-2-enoyl-ACP:NAD+ oxidoreductase (A-specific) (rxn05448_c), EC 1.3.1.0
   NADH + H+ + 10-methyl-trans-undec-2-enoyl-ACP => NAD + 10-methyl-undecanoyl-ACP  (cytosol)
   Genes: 1590_._606_._peg_._358

198. 10-methyl-undecanoyl-ACP:malonyl-[acyl-carrier-protein] C-acyltransferase (decarboxylating) (rxn05425_c), EC 2.3.1.0
   Malonyl-acyl-carrierprotein- + 10-methyl-undecanoyl-ACP => CO2 + ACP + 12-methyl-3-oxo-tridecanoyl-ACP  (cytosol)
   Genes: (1590_._606_._peg_._368 or 1590_._606_._peg_._748) and 1590_._606_._peg_._364

199. 6-methyl-trans-hept-2-enoyl-ACP:NAD+ oxidoreductase (A-specific) (rxn05446_c), EC 1.3.1.0
   NADH + H+ + 6-methyl-trans-hept-2-enoyl-ACP => NAD + 6-methyl-heptanoyl-ACP  (cytosol)
   Genes: 1590_._606_._peg_._358

200. 6-methyl-heptanoyl-ACP:malonyl-[acyl-carrier-protein] C-acyltransferase (decarboxylating) (rxn05417_c), EC 2.3.1.0
   Malonyl-acyl-carrierprotein- + 6-methyl-heptanoyl-ACP => CO2 + ACP + 8-methyl-3-oxo-nonanoyl-ACP  (cytosol)
   Genes: (1590_._606_._peg_._368 or 1590_._606_._peg_._748) and 1590_._606_._peg_._364

201. guanylate kinase (GMP:dATP) (rxn09562_c)
   H+ + dATP + GMP <=> GDP + dADP  (cytosol)
   Genes: 1590_._606_._peg_._420

202. rxn03282 (rxn03282_c), EC 1.1.1.1
   NAD + 5beta-Cholestane-3alpha,7alpha,26-triol <=> NADH + H+ + 3alpha,7alpha-Dihydroxy-5beta-cholestan-26-al  (cytosol)
   Genes: 1590_._606_._peg_._2202 or 1590_._606_._peg_._2582 or 1590_._606_._peg_._3228 or 1590_._606_._peg_._373 or 1590_._606_._peg_._952

203. Isomaltose 6-alpha-D-glucanohydrolase (rxn01259_c), EC 3.2.1.10
   H2O + Brachiose => 2 D-Glucose  (cytosol)
   Genes: 1590_._606_._peg_._2322 or 1590_._606_._peg_._2326 or 1590_._606_._peg_._2341

204. RNA transcription (rxn13784_c)
   => RNA transcription  (cytosol)
   Genes: (1590_._606_._peg_._1317 or 1590_._606_._peg_._1318) and (1590_._606_._peg_._33 or 1590_._606_._peg_._34) and 1590_._606_._peg_._1319 and 1590_._606_._peg_._1353 and 1590_._606_._peg_._2603 and 1590_._606_._peg_._2635 and 1590_._606_._peg_._2636 and 1590_._606_._peg_._401 and 1590_._606_._peg_._91

205. farnesyl-diphosphate:farnesyl-diphosphate farnesyltransferase (4,4'-diapophytoene forming) (rxn11684_c), EC 2.5.1.96
   2 PPi + 2 H+ + Dehydrosqualene => 2 Farnesyldiphosphate  (cytosol)
   Genes: 1590_._606_._peg_._3079

206. N-Methylhexanamide amidohydrolase (rxn02584_c), EC 3.5.1.39
   H2O + N-Methylhexanamide <=> Methanamine + Hexanoate  (cytosol)
   Genes: 1590_._606_._peg_._577

207. CDP-diacylglycerol synthetase (n-C12:0) (rxn08306_c), EC 2.7.7.41
   CTP + 1,2-didodecanoyl-sn-glycerol 3-phosphate <=> PPi + H+ + CDP-1,2-didodecanoylglycerol  (cytosol)
   Genes: 1590_._606_._peg_._25

208. alpha-D-Hexose 1-phosphate 1,6-phosphomutase (rxn02379_c), EC 5.4.2.2
   alpha-D-Hexose 1-phosphate <=> alpha-D-Hexose 6-phosphate  (cytosol)
   Genes: 1590_._606_._peg_._2630 or 1590_._606_._peg_._2658

209. aldehyde dehydrogenase (aminoacetaldehyde, NAD) (rxn05735_c)
   H2O + NAD + Aminoacetaldehyde => NADH + Glycine + 2 H+  (cytosol)
   Genes: 1590_._606_._peg_._2643

210. Acetyl-CoA:maltose O-acetyltransferase (rxn01133_c), EC 2.3.1.79
   Acetyl-CoA + Maltose => CoA + Acetyl-maltose  (cytosol)
   Genes: 1590_._606_._peg_._2951

211. isotetradecanoyl-lipoteichoic acid synthesis (n=24), unlinked, D-alanine substituted (rxn10321_c)
   24 ATP + 24 D-Alanine + Isotetradecanoyllipoteichoic acid (n=24), linked, unsubstituted => 24 PPi + 24 AMP + 48 H+ + Isotetradecanoyllipoteichoic acid (n=24), linked, D-alanine substituted  (cytosol)
   Genes: 1590_._606_._peg_._59

212. aminopeptidase (rxn12643_c), EC 3.4.13.18
   H2O + Ala-Leu => L-Alanine + L-Leucine  (cytosol)
   Genes: 1590_._606_._peg_._2272 or 1590_._606_._peg_._436

213. Secondary_alcohol:NAD+ oxidoreductase (rxn05872_c), EC 1.1.1.1
   NAD + Secondary alcohol <=> NADH + H+ + Ketone  (cytosol)
   Genes: 1590_._606_._peg_._2202 or 1590_._606_._peg_._2582 or 1590_._606_._peg_._3228 or 1590_._606_._peg_._373 or 1590_._606_._peg_._952

214. myristoyl-lipoteichoic acid synthesis (n=24), linked, glucose substituted (rxn10299_c), EC 2.4.1.52
   24 UDP-glucose + Myristoyllipoteichoic acid (n=24), linked, unsubstituted <=> 24 UDP + Myristoyllipoteichoic acid (n=24), linked, glucose substituted  (cytosol)
   Genes: 1590_._606_._peg_._2135 or 1590_._606_._peg_._566 or 1590_._606_._peg_._567

215. Protein biosynthesis (rxn13782_c)
   => Protein biosynthesis  (cytosol)
   Genes: (1590_._606_._peg_._1340 or 1590_._606_._peg_._1836) and (1590_._606_._peg_._1619 or 1590_._606_._peg_._299) and (1590_._606_._peg_._1700 or 1590_._606_._peg_._2144) and (1590_._606_._peg_._462 or 1590_._606_._peg_._720) and 1590_._606_._peg_._1105 and 1590_._606_._peg_._1106 and 1590_._606_._peg_._1321 and 1590_._606_._peg_._1322 and 1590_._606_._peg_._1326 and 1590_._606_._peg_._1327 and 1590_._606_._peg_._1328 and 1590_._606_._peg_._1329 and 1590_._606_._peg_._1330 and 1590_._606_._peg_._1331 and 1590_._606_._peg_._1332 and 1590_._606_._peg_._1333 and 1590_._606_._peg_._1334 and 1590_._606_._peg_._1335 and 1590_._606_._peg_._1336 and 1590_._606_._peg_._1337 and 1590_._606_._peg_._1338 and 1590_._606_._peg_._1339 and 1590_._606_._peg_._1341 and 1590_._606_._peg_._1342 and 1590_._606_._peg_._1343 and 1590_._606_._peg_._1344 and 1590_._606_._peg_._1345 and 1590_._606_._peg_._1346 and 1590_._606_._peg_._1350 and 1590_._606_._peg_._1351 and 1590_._606_._peg_._1352 and 1590_._606_._peg_._1354 and 1590_._606_._peg_._1366 and 1590_._606_._peg_._1367 and 1590_._606_._peg_._1648 and 1590_._606_._peg_._1653 and 1590_._606_._peg_._1689 and 1590_._606_._peg_._1727 and 1590_._606_._peg_._1747 and 1590_._606_._peg_._1812 and 1590_._606_._peg_._20 and 1590_._606_._peg_._2078 and 1590_._606_._peg_._2519 and 1590_._606_._peg_._2604 and 1590_._606_._peg_._2611 and 1590_._606_._peg_._2613 and 1590_._606_._peg_._2615 and 1590_._606_._peg_._3283 and 1590_._606_._peg_._3285 and 1590_._606_._peg_._3286 and 1590_._606_._peg_._3303 and 1590_._606_._peg_._3320 and 1590_._606_._peg_._3321 and 1590_._606_._peg_._392 and 1590_._606_._peg_._396 and 1590_._606_._peg_._407 and 1590_._606_._peg_._415 and 1590_._606_._peg_._437 and 1590_._606_._peg_._439 and 1590_._606_._peg_._506 and 1590_._606_._peg_._561 and 1590_._606_._peg_._595 and 1590_._606_._peg_._604 and 1590_._606_._peg_._714 and 1590_._606_._peg_._715 and 1590_._606_._peg_._727 and 1590_._606_._peg_._728 and 1590_._606_._peg_._73 and 1590_._606_._peg_._74 and 1590_._606_._peg_._807 and 1590_._606_._peg_._808 and 1590_._606_._peg_._809 and 1590_._606_._peg_._81 and 1590_._606_._peg_._88 and 1590_._606_._peg_._89

216. aldehyde dehydrogenase (glyoxylate, NAD) (rxn05734_c)
   H2O + NAD + Glyoxalate <=> NADH + 2 H+ + Oxalate  (cytosol)
   Genes: 1590_._606_._peg_._2643

217. CDP-diacylglycerol synthetase (n-C16:1) (rxn08310_c), EC 2.7.7.41
   CTP + 1,2-dihexadec-9-enoyl-sn-glycerol 3-phosphate <=> PPi + H+ + CDP-1,2-dihexadec-9-enoylglycerol  (cytosol)
   Genes: 1590_._606_._peg_._25

218. anteisopentadecanoyl-phosphatidate cytidylyltransferase (rxn10224_c), EC 2.7.7.41
   CTP + 1,2-dianteisopentadecanoyl-sn-glycerol 3-phosphate <=> PPi + H+ + CDP-1,2-dianteisopentadecanoylglycerol  (cytosol)
   Genes: 1590_._606_._peg_._25

219. palmitoyl-lipoteichoic acid synthesis (n=24), unlinked, D-alanine substituted (rxn10316_c)
   24 ATP + 24 D-Alanine + Palmitoyllipoteichoic acid (n=24), linked, unsubstituted => 24 PPi + 24 AMP + 48 H+ + Palmitoyllipoteichoic acid (n=24), linked, D-alanine substituted  (cytosol)
   Genes: 1590_._606_._peg_._59

220. isohexadecanoyl-lipoteichoic acid synthesis (n=24), unlinked, D-alanine substituted (rxn10324_c)
   24 ATP + 24 D-Alanine + Isohexadecanoyllipoteichoic acid (n=24), linked, unsubstituted => 24 PPi + 24 AMP + 48 H+ + Isohexadecanoyllipoteichoic acid (n=24), linked, D-alanine substituted  (cytosol)
   Genes: 1590_._606_._peg_._59

221. Maltodextrin glucosidase (dextrin) (rxn09989_c)
   5 H2O + Dextrin => 6 D-Glucose  (cytosol)
   Genes: 1590_._606_._peg_._2322 or 1590_._606_._peg_._2326 or 1590_._606_._peg_._2341

222. anteisopentadecanoyl-lipoteichoic acid synthesis (n=24), linked, glucose substituted (rxn10305_c), EC 2.4.1.52
   24 UDP-glucose + Anteisopentadecanoyllipoteichoic acid (n=24), linked, unsubstituted <=> 24 UDP + Anteisopentadecanoyllipoteichoic acid (n=24), linked, glucose substituted  (cytosol)
   Genes: 1590_._606_._peg_._2135 or 1590_._606_._peg_._566 or 1590_._606_._peg_._567

223. UDPglucosamine 4-epimerase (rxn02737_c), EC 5.1.3.16
   UDP-glucosamine <=> UDP-galactosamine  (cytosol)
   Genes: 1590_._606_._peg_._1126 or 1590_._606_._peg_._2882 or 1590_._606_._peg_._685

224. Arbutin 6-phosphate glucohydrolase (rxn08025_c), EC 3.2.1.86
   H2O + Arbutin-6P <=> D-glucose-6-phosphate + Quinol  (cytosol)
   Genes: 1590_._606_._peg_._1013 or 1590_._606_._peg_._1740 or 1590_._606_._peg_._2823 or 1590_._606_._peg_._2824 or 1590_._606_._peg_._2913 or 1590_._606_._peg_._2926 or 1590_._606_._peg_._2927 or 1590_._606_._peg_._3155 or 1590_._606_._peg_._495

225. trehalose 6-phosphate:phosphate b-D-glucosyltransferase (rxn04020_c), EC 2.4.1.216
   Phosphate + Trehalose 6-phosphate <=> D-glucose-6-phosphate + beta-D-Glucose 1-phosphate  (cytosol)
   Genes: 1590_._606_._peg_._2631

226. 6-phospho-beta-glucosidase (rxn09992_c)
   H2O + Salicin-6P => D-glucose-6-phosphate + Saligenin  (cytosol)
   Genes: 1590_._606_._peg_._1013 or 1590_._606_._peg_._1740 or 1590_._606_._peg_._2823 or 1590_._606_._peg_._2824 or 1590_._606_._peg_._2913 or 1590_._606_._peg_._2926 or 1590_._606_._peg_._2927 or 1590_._606_._peg_._3155 or 1590_._606_._peg_._495

227. citrate oxaloacetate-lyase (forming acetate from the pro-S carboxymethyl group of citrate) (rxn00265_c), EC 4.1.3.6
   Citrate <=> Acetate + Oxaloacetate  (cytosol)
   Genes: 1590_._606_._peg_._1392 or 1590_._606_._peg_._1393 or 1590_._606_._peg_._1391

228. ATP:erythritol 4-phosphotransferase (rxn01754_c), EC 2.7.1.27
   ATP + Phycite <=> ADP + D-Erythritol 4-phosphate  (cytosol)
   Genes: 1590_._606_._peg_._1508 or 1590_._606_._peg_._2446

229. 3-Oxooctodecanoyl-ACP:malonyl-[acyl-carrier-protein] C-acyltransferase (decarboxylating) (rxn05460_c), EC 2.3.1.0
   hexadecanoyl-acp + Malonyl-acyl-carrierprotein- => CO2 + ACP + 3-Oxooctodecanoyl-ACP  (cytosol)
   Genes: (1590_._606_._peg_._368 or 1590_._606_._peg_._748) and 1590_._606_._peg_._364

230. rxn04132 (rxn04132_c)
   H2O + 5-Hydroxyisourate => CO2 + H+ + (R)-Allantoin  (cytosol)

231. L-Lactate dehydrogenase (menaquinone) (rxn08793_c), EC 1.1.2.3
   L-Lactate + Menaquinone 8 => Pyruvate + Menaquinol 8  (cytosol)
   Genes: 1590_._606_._peg_._1279 or 1590_._606_._peg_._1386 or 1590_._606_._peg_._1660 or 1590_._606_._peg_._2179 or 1590_._606_._peg_._625 or 1590_._606_._peg_._626

232. anteisopentadecanoyl-lipoteichoic acid synthesis (n=24), unlinked, D-alanine substituted (rxn10323_c)
   24 ATP + 24 D-Alanine + Anteisopentadecanoyllipoteichoic acid (n=24), linked, unsubstituted => 24 PPi + 24 AMP + 47 H+ + Anteisopentadecanoyllipoteichoic acid (n=24), linked, D-alanine substituted  (cytosol)
   Genes: 1590_._606_._peg_._59

233. Se-Adenosylselenohomocysteine hydrolase (rxn03378_c), EC 3.3.1.1
   H2O + Se-Adenosylselenohomocysteine <=> Adenosine + Selenohomocysteine  (cytosol)
   Genes: 1590_._606_._peg_._378

234. L-Serine hydro-lyase (adding homocysteine) (rxn03380_c), EC 4.2.1.22
   L-Serine + Selenohomocysteine <=> H2O + Selenocystathionine  (cytosol)
   Genes: 1590_._606_._peg_._2273

235. ATP:protein-L-histidine N(pi)-phosphotransferase (rxn06197_c), EC 2.7.13.1
   ATP + Protein histidine <=> ADP + H+ + Protein N-pros-phosphohistidine  (cytosol)
   Genes: 1590_._606_._peg_._2045 or 1590_._606_._peg_._2223 or 1590_._606_._peg_._2306

236. isotetradecanoyl-lipoteichoic acid synthesis (n=24), linked, glucose substituted (rxn10303_c), EC 2.4.1.52
   24 UDP-glucose + Isotetradecanoyllipoteichoic acid (n=24), linked, unsubstituted <=> 24 UDP + Isotetradecanoyllipoteichoic acid (n=24), linked, glucose substituted  (cytosol)
   Genes: 1590_._606_._peg_._2135 or 1590_._606_._peg_._566 or 1590_._606_._peg_._567

237. CDP-diacylglycerol synthetase (n-C18:1) (rxn08312_c), EC 2.7.7.41
   CTP + 1,2-dioctadec-11-enoyl-sn-glycerol 3-phosphate <=> PPi + H+ + CDP-1,2-dioctadec-11-enoylglycerol  (cytosol)
   Genes: 1590_._606_._peg_._25

238. rxn06750 (rxn06750_c), EC 2.4.99.8
   CMP-N-acetylneuraminate + GM2 <=> CMP + H+ + GD2  (cytosol)
   Genes: 1590_._606_._peg_._429

239. CDP-diacylglycerol synthetase (n-C16:0) (rxn08309_c), EC 2.7.7.41
   CTP + 1,2-dihexadecanoyl-sn-glycerol 3-phosphate <=> PPi + H+ + CDP-1,2-dihexadecanoylglycerol  (cytosol)
   Genes: 1590_._606_._peg_._25

240. PPTT (rxn03892_c), EC 2.5.1.-, 2.5.1.33
   Isopentenyldiphosphate + pendp => PPi + H+ + all-trans-Hexaprenyl diphosphate  (cytosol)
   Genes: 1590_._606_._peg_._1355 or 1590_._606_._peg_._1356

241. trans-hexaprenyltranstransferase (rxn03891_c), EC 2.5.1.-, 2.5.1.30
   Isopentenyldiphosphate + all-trans-Hexaprenyl diphosphate => PPi + H+ + all-trans-Heptaprenyl diphosphate  (cytosol)
   Genes: 1590_._606_._peg_._1355 and 1590_._606_._peg_._1356

242. rxn12008 (rxn12008_c), EC 2.5.1.-
   Isopentenyldiphosphate + all-trans-Heptaprenyl diphosphate => PPi + H+ + Farnesylfarnesylgeraniol  (cytosol)

243. 4-methyl-trans-pent-2-enoyl-ACP:NAD+ oxidoreductase (A-specific) (rxn05445_c), EC 1.3.1.0
   NADH + H+ + 4-methyl-trans-pent-2-enoyl-ACP => NAD + 4-methyl-pentanoyl-ACP  (cytosol)
   Genes: 1590_._606_._peg_._358

244. 4-methyl-pentanoyl-ACP:malonyl-[acyl-carrier-protein] C-acyltransferase (decarboxylating) (rxn05413_c), EC 2.3.1.0
   Malonyl-acyl-carrierprotein- + 4-methyl-pentanoyl-ACP => CO2 + ACP + 6-methyl-3-oxo-heptanoyl-ACP  (cytosol)
   Genes: (1590_._606_._peg_._368 or 1590_._606_._peg_._748) and 1590_._606_._peg_._364

245. 12-methyl-trans-tridec-2-enoyl-ACP:NAD+ oxidoreductase (A-specific) (rxn05449_c), EC 1.3.1.0
   NADH + H+ + 12-methyl-trans-tridec-2-enoyl-ACP => NAD + 12-methyl-tridecanoyl-ACP  (cytosol)
   Genes: 1590_._606_._peg_._358

246. 12-methyl-tridecanoyl-ACP:malonyl-[acyl-carrier-protein] C-acyltransferase (decarboxylating) (rxn05429_c), EC 2.3.1.0
   Malonyl-acyl-carrierprotein- + 12-methyl-tridecanoyl-ACP => CO2 + ACP + 14-methyl-3-oxo-pentadecanoyl-ACP  (cytosol)
   Genes: (1590_._606_._peg_._368 or 1590_._606_._peg_._748) and 1590_._606_._peg_._364

247. [Protein]-L-serine epimerase (rxn06870_c), EC 5.1.1.16
   Protein serine <=> [Protein]-D-serine  (cytosol)
   Genes: 1590_._606_._peg_._2070

248. ADP:D-ribose-5-phosphate adenylyltransferase (rxn00773_c), EC 2.7.7.35
   ADP + ribose-5-phosphate <=> Phosphate + ADPribose  (cytosol)
   Genes: 1590_._606_._peg_._1281

249. CMP-N-acetylneuraminate:alpha-N-acetylneuraminyl-2,3-beta-D-galactoside alpha-2,8-N-acetylneuraminyltransferase (rxn06728_c), EC 2.4.99.8
   CMP-N-acetylneuraminate + alpha-N-Acetylneuraminyl-2,3-beta-D-galactosyl-R <=> CMP + H+ + alpha-N-Acetylneuraminyl-2,8-alpha-N-acetylneuraminyl-2,3-beta-D- galactosyl-R  (cytosol)
   Genes: 1590_._606_._peg_._429

250. isohexadecanoyl-lipoteichoic acid synthesis (n=24), linked, glucose substituted (rxn10306_c), EC 2.4.1.52
   24 UDP-glucose + Isohexadecanoyllipoteichoic acid (n=24), linked, unsubstituted <=> 24 UDP + Isohexadecanoyllipoteichoic acid (n=24), linked, glucose substituted  (cytosol)
   Genes: 1590_._606_._peg_._2135 or 1590_._606_._peg_._566 or 1590_._606_._peg_._567

251. Lysolecithin 2,3-acylmutase (rxn02391_c), EC 5.4.1.1
   3-Lysolecithin <=> 2-Lysolecithin  (cytosol)
   Genes: 1590_._606_._peg_._1492

252. ADP:alpha-D-aldose-1-phosphate adenylyltransferase (rxn06322_c), EC 2.7.7.36
   ADP + beta-L-Aldose 1-phosphate <=> Phosphate + H+ + ADP-aldose  (cytosol)
   Genes: 1590_._606_._peg_._515

253. isopentadecanoyl-phosphatidate cytidylyltransferase (rxn10223_c), EC 2.7.7.41
   CTP + 1,2-diisopentadecanoyl-sn-glycerol 3-phosphate <=> PPi + H+ + CDP-1,2-diisopentadecanoylglycerol  (cytosol)
   Genes: 1590_._606_._peg_._25

254. Dihydrolipoamide:NAD+ oxidoreductase (rxn01241_c), EC 1.8.1.4
   NAD + Dihydrolipoamide <=> NADH + H+ + Lipoamide  (cytosol)
   Genes: 1590_._606_._peg_._1082

255. 6-phospho-beta-D-glucosyl-(1->4)-D-glucose 6-phosphoglucohydrolase (rxn00608_c), EC 3.2.1.86
   H2O + cellobiose 6-phoshate => D-Glucose + D-glucose-6-phosphate  (cytosol)
   Genes: (1590_._606_._peg_._1013 or 1590_._606_._peg_._1740 or 1590_._606_._peg_._2823 or 1590_._606_._peg_._2824 or 1590_._606_._peg_._2913 or 1590_._606_._peg_._2926 or 1590_._606_._peg_._2927 or 1590_._606_._peg_._3155 or 1590_._606_._peg_._495) or (1590_._606_._peg_._1013 or 1590_._606_._peg_._1740 or 1590_._606_._peg_._2823 or 1590_._606_._peg_._2824 or 1590_._606_._peg_._2913 or 1590_._606_._peg_._2926 or 1590_._606_._peg_._2927 or 1590_._606_._peg_._3155 or 1590_._606_._peg_._495)

256. 8-methyl-trans-non-2-enoyl-ACP:NAD+ oxidoreductase (A-specific) (rxn05447_c), EC 1.3.1.0
   NADH + H+ + 8-methyl-trans-non-2-enoyl-ACP => NAD + 8-methyl-nonanoyl-ACP  (cytosol)
   Genes: 1590_._606_._peg_._358

257. 8-methyl-nonanoyl-ACP:malonyl-[acyl-carrier-protein] C-acyltransferase (decarboxylating) (rxn05421_c), EC 2.3.1.0
   Malonyl-acyl-carrierprotein- + 8-methyl-nonanoyl-ACP => CO2 + ACP + 10-methyl-3-oxo-undecanoyl-ACP  (cytosol)
   Genes: (1590_._606_._peg_._368 or 1590_._606_._peg_._748) and 1590_._606_._peg_._364

258. Undecaprenyl-diphospho-N-acetylmuramoyl-(N-acetylglucosamine)- (rxn03409_c), EC 6.3.1.2
   ATP + NH3 + Undecaprenyl-diphospho-N-acetylmuramoyl--N-acetylglucosamine-L-ala-D-glu-meso-2-6-diaminopimeloyl-D-ala-D-ala => ADP + Phosphate + H+ + Undecaprenyl-diphospho-N-acetylmuramoyl-(N-acetylglucosamine)-L-alanyl-D-glutaminyl-meso-2,6-diaminopimeloyl-D-alanyl-D-alanine  (cytosol)
   Genes: 1590_._606_._peg_._449 or 1590_._606_._peg_._450

259. adenylate kinase (Inorganic triphosphate) (rxn10052_c)
   AMP + Triphosphate <=> ADP + PPi  (cytosol)
   Genes: 1590_._606_._peg_._1348

260. rxn04133 (rxn04133_c)
   H2O + 5-Hydroxyisourate => CO2 + H+ + Allantoin  (cytosol)

261. Acetamide amidohydrolase (rxn00231_c), EC 3.5.1.4
   H2O + Acetamide => NH3 + Acetate  (cytosol)
   Genes: 1590_._606_._peg_._1748

262. hydrogen peroxide reductase (thioredoxin) (rxn09296_c), EC 1.11.1.-
   H2O2 + trdrd => 2 H2O + trdox  (cytosol)
   Genes: Thioredoxin or Thioredoxin or Thioredoxin

263. trans-Octodec-2-enoyl-ACP:NAD+ oxidoreductase (A-specific) (rxn05464_c), EC 1.3.1.0
   NADH + H+ + trans-Octodec-2-enoyl-ACP => NAD + Octodecanoyl-ACP  (cytosol)
   Genes: 1590_._606_._peg_._358

264. CDP-diacylglycerol synthetase (n-C14:0) (rxn08307_c), EC 2.7.7.41
   CTP + 1,2-ditetradecanoyl-sn-glycerol 3-phosphate <=> PPi + H+ + CDP-1,2-ditetradecanoylglycerol  (cytosol)
   Genes: 1590_._606_._peg_._25

265. 2-dehydropantoate formaldehyde-lyase (3-methyl-2-oxobutanoate-forming) (rxn00905_c), EC 2.1.2.11, 4.1.2.12
   2-Dehydropantoate <=> Formaldehyde + 3-Methyl-2-oxobutanoate  (cytosol)
   Genes: 1590_._606_._peg_._2767

266. formaldehyde:NAD+ oxidoreductase (mycothiol-formylating) (rxn03618_c), EC 1.2.1.-, 1.2.1.66
   NAD + Formaldehyde + Mycothiol <=> NADH + H+ + S-Formylmycothiol  (cytosol)
   Genes: 1590_._606_._peg_._1938

267. rxn11584 (rxn11584_c), EC 3.1.8.1
   H2O + Aryl dialkyl phosphate <=> H+ + Phenol + Dialkyl phosphate  (cytosol)
   Genes: 1590_._606_._peg_._683

268. Lysophospholipase L2 (2-acylglycerophosphoethanolamine, n-C18:0) (rxn08843_c), EC 3.1.1.5
   H+ + Glycerophosphoethanolamine + ocdca => H2O + 2-Acyl-sn-glycero-3-phosphoethanolamine (n-C18:0)  (cytosol)

269. Phospholipase A1 (phosphatidylethanolamine, n-C18:0) (periplasm) (rxn09135_c), EC 3.1.1.32
   H+ + ocdca + 2-Acyl-sn-glycero-3-phosphoethanolamine (n-C18:0) => H2O + phosphatidylethanolamine dioctadecanoyl  (cytosol)

270. CDP-glycerol:poly(glycerophosphate) glycerophosphotransferase (rxn10192_c), EC 2.7.8.12
   45 CDPglycerol + N-Acetyl-beta-D-mannosaminyl-1,4-N-acetyl-D- glucosaminyldiphosphoundecaprenol => 45 CMP + 45 H+ + Prenol-45n teichoic acid  (cytosol)

271. Poly(glycerol-phosphate) alpha-glucosyltransferase (rxn10193_c), EC 2.4.1.52
   45 UDP-glucose + Prenol-45n teichoic acid <=> 45 UDP + Prenol-45n teichoic acid-glucose substituted  (cytosol)
   Genes: 1590_._606_._peg_._2135 or 1590_._606_._peg_._566 or 1590_._606_._peg_._567

272. D-alanine-poly(phosphoribitol) ligase (rxn10191_c), EC 6.1.1.13
   45 ATP + 45 D-Alanine + Prenol-45n teichoic acid => 45 PPi + 45 AMP + 90 H+ + Prenol-45n teichoic acid-alanine substituted  (cytosol)
   Genes: 1590_._606_._peg_._56 and 1590_._606_._peg_._57 and 1590_._606_._peg_._59

273. 2-octaprenyl-6-methoxyphenol hydroxylase (rxn12224_c)
   O2 + 2-Octaprenyl-6-methoxyphenol => H2O + 2-Octaprenyl-6-methoxy-1,4-benzoquinone  (cytosol)

274. 2-octaprenylphenol hydroxylase (rxn12225_c)
   O2 + 2 2-Octaprenylphenol => 2 2-Octaprenyl-6-hydroxyphenol  (cytosol)

275. Adenosine 3',5'-bisphosphate 3'-phosphohydrolase (rxn00137_c), EC 3.1.3.7
   H2O + Adenosine 3-5-bisphosphate => Phosphate + AMP  (cytosol)

276. Lysophospholipase L1 (2-acylglycerophosphoglycerol, n-C18:0) (periplasm) (rxn08815_c), EC 3.1.1.5
   H+ + ocdca + Glycerophosphoglycerol => H2O + 1-Acyl-sn-glycero-3-phosphoglycerol octadecanoyl  (cytosol)

277. Phospholipase A2 (phosphatidylglycerol, n-C18:0) (periplasm) (rxn09163_c), EC 3.1.1.4
   H+ + ocdca + 1-Acyl-sn-glycero-3-phosphoglycerol octadecanoyl => H2O + Phosphatidylglycerol dioctadecanoyl  (cytosol)

278. stearoyl-cardiolipin synthase (rxn10336_c)
   2 Phosphatidylglycerol dioctadecanoyl => Glycerol + Stearoylcardiolipin (B. subtilis)  (cytosol)

279. TECA4S (rxn10197_c)
   H2O + 30 UDP-glucose + 30 UDP-N-acetyl-D-galactosamine => 30 UDP + 30 H+ + 30 UMP + tcam  (cytosol)

280. Methyltransferase (rxn11944_c), EC 2.1.1.-
   S-Adenosyl-L-methionine + Tetrahydropteroyltri-L-glutamate => S-Adenosyl-homocysteine + H+ + 5-Methyltetrahydropteroyltri-L-glutamate  (cytosol)
   Genes: 1590_._606_._peg_._197 or 1590_._606_._peg_._518

281. S-Adenosyl-L-methionine:unsaturated-phospholipid methyltransferase (methenylating) (rxn06372_c), EC 2.1.1.16
   S-Adenosyl-L-methionine + Phospholipid olefinic fatty acid <=> S-Adenosyl-homocysteine + H+ + Phospholipid methylene fatty acid  (cytosol)
   Genes: 1590_._606_._peg_._1169

282. S-adenosylmethione:2-demthylmenaquinone methyltransferase (menaquinone 7) (rxn13661_c)
   S-Adenosyl-homocysteine + H+ + Menaquinone 7 => S-Adenosyl-L-methionine + 2dmmq7  (cytosol)

283. 1,4-dihydroxy-2-naphthoate octaprenyltransferase (rxn05267_c)
   NADH + CO2 + PPi + H+ + 2dmmq7 => NAD + 1-4-Dihydroxy-2-naphthoate + all-trans-Heptaprenyl diphosphate  (cytosol)

284. ADP:alpha-D-aldose-1-phosphate adenylyltransferase (rxn12158_c), EC 2.7.7.36
   ADP + Glucose-1-phosphate <=> Phosphate + ADPglucose  (cytosol)
   Genes: 1590_._606_._peg_._515

285. glycogen synthase (ADPGlc) (rxn08615_c), EC 2.4.1.21
   ADPglucose + glycogen(n-1) <=> ADP + Glycogen  (cytosol)
   Genes: 1590_._606_._peg_._2625

286. 1,4-alpha-glucan-branching enzyme (rxn05740_c)
   Phosphate + Glycogen <=> Glucose-1-phosphate + glycogen(n-1)  (cytosol)
   Genes: 1590_._606_._peg_._2626

287. biotin-carboxyl-carrier-protein:carbon-dioxide ligase (ADP-forming) (rxn06672_c), EC 6.3.4.14
   ATP + H2CO3 + Holo-[carboxylase] <=> ADP + Phosphate + H+ + Carboxybiotin-carboxyl-carrier protein  (cytosol)
   Genes: (1590_._606_._peg_._1526 or 1590_._606_._peg_._2194) and (1590_._606_._peg_._361 or 1590_._606_._peg_._746)

288. Acetyl-CoA:carbon-dioxide ligase (ADP-forming) (rxn06673_c), EC 6.4.1.2
   Acetyl-CoA + Carboxybiotin-carboxyl-carrier protein => Malonyl-CoA + Holo-[carboxylase]  (cytosol)
   Genes: (1590_._606_._peg_._359 or 1590_._606_._peg_._744) and (1590_._606_._peg_._360 or 1590_._606_._peg_._745)